AGORA2 Lactobacillus crispatus ST1: Xenobiotics metabolism
Organism: Lactobacillus crispatus ST1
22 reactions and 15 genes.
Reactions are grouped by the subsystem they have in other AGORA2 strains.

1. alcophosphamide:NAD+ oxidoreductase
   Aldophosphamide + H+ + NADH <-> Alcophosphamide + NAD+  (cytoplasm)
   Genes: LCRIS_RS02450

2. 2-carboxybenzaldehyde dehydrogenase
   H2O + NAD+ + o-Formylbenzoic acid <-> 2 H+ + NADH + Phthalate  (cytoplasm)
   Genes: E6A57_RS04515 or LCRIS_RS04520

3. cis-3-Chloro-2-propene-1-ol:NAD+ oxidoreductase
   cis-3-Chloro-2-propene-1-ol + NAD+ <-> cis-3-Chloroallyl aldehyde + H+ + NADH  (cytoplasm)
   Genes: LCRIS_RS02450

4. Cyromazine hydrolase
   Cyclopropylmelamine + H2O + H+ <-> N-Cyclopropylammeline + Ammonium  (cytoplasm)
   Genes: LCRIS_RS01070

5. N-Cyclopropylammeline Hydrolase
   N-Cyclopropylammeline + H2O + H+ <-> N-Cyclopropylammelide + Ammonium  (cytoplasm)
   Genes: LCRIS_RS01070

6. N-Cyclopropylammelide Hydrolase
   N-Cyclopropylammelide + H2O + H+ <-> Cyanuric acid + Cyclopropylamine  (cytoplasm)
   Genes: LCRIS_RS01070

7. Dichloromethane chloride-lyase (chloride-hydrolysing)
   Dichloromethane + H2O <-> 2 Hydrochloric Acid + formaldehyde  (cytoplasm)
   Genes: E6A57_RS03345 or LCRIS_RS03435

8. formaldehyde:NAD+ oxidoreductase (mycothiol-formylating)
   formaldehyde + Mycothiol + NAD+ <-> H+ + NADH + S-Formylmycothiol  (cytoplasm)
   Genes: LCRIS_RS04520 or E6A57_RS04515

9. 5-deoxy-5-fluorocytidine aminohydrolase
   5-Deoxy-5-fluorocytidine + H2O + H+ <-> 5-Deoxy-5-fluorouridine + Ammonium  (cytoplasm)
   Genes: LCRIS_RS06690

10. 2-hydroxybiphenyl-2-sulfinate sulfohydrolase
   H2O + 2-(2-Hydroxyphenyl)benzenesulfinate <-> 2-Hydroxybiphenyl + H+ + Sulfite  (cytoplasm)
   Genes: LCRIS_RS09410

11. Trichloroethanol:NAD+ Oxidoreductase, EC 1.1.1.1
   Chloral Hydrate + H+ + NADH -> Trichloroethanol + H2O + NAD+  (cytoplasm)
   Genes: LCRIS_RS02450

12. 4-Hydroxymethylsalicylaldehyde: NAD+ Oxidoreductase
   2-Hydroxy-4-hydroxymethyl-benzaldehyde + H2O + NAD+ <-> 4-Hydroxymethylsalicylate + 2 H+ + NADH  (cytoplasm)
   Genes: E6A57_RS04515 or LCRIS_RS04520

13. 1-Hydroxy-2-naphthaldehyde: NAD+ Oxidoreductase
   1-Hydroxy-2-naphthaldehyde + H2O + NAD+ <-> 1-Hydroxy-2-naphthoate + 2 H+ + NADH  (cytoplasm)
   Genes: E6A57_RS04515 or LCRIS_RS04520

14. 4-hydroxy-5-phenyltetrahydro-1,3-oxazin-2-one:NAD+ oxidoreductase
   4-Hydroxy-5-phenyltetrahydro-1,3-oxazin-2-one + NAD+ <-> 5-Phenyl-1,3-oxazinane-2,4-dione + H+ + NADH  (cytoplasm)
   Genes: LCRIS_RS02450

15. ATP:5-methyldeoxycytidine-5-phosphate phosphotransferase
   ATP + Deoxy-5-methylcytidylate <-> 5-Methyldeoxycytidine diphosphate + ADP  (cytoplasm)
   Genes: pyrH

16. 3-Methylsalicylaldehyde: NAD+ Oxidoreductase
   H2O + 2-Hydroxy-3-methylbenzaldehyde + NAD+ <-> 3-Methylsalicylate + 2 H+ + NADH  (cytoplasm)
   Genes: LCRIS_RS04520 or E6A57_RS04515

17. 1-Naphthaldehyde: NAD+ Oxidoreductase
   1-Naphthaldehyde + H2O + NAD+ <-> alpha-Naphthoic acid + 2 H+ + NADH  (cytoplasm)
   Genes: E6A57_RS04515 or LCRIS_RS04520

18. 2-Naphthaldehyde: NAD+ Oxidoreductase
   2-Naphthaldehyde + H2O + NAD+ <-> beta-Naphthoic acid + 2 H+ + NADH  (cytoplasm)
   Genes: E6A57_RS04515 or LCRIS_RS04520

19. 2-phenyl-1,3-propanediol monocarbamate:NAD+ oxidoreductase
   2-Phenyl-1,3-propanediol monocarbamate + NAD+ <-> 3-Carbamoyl-2-phenylpropionaldehyde + H+ + NADH  (cytoplasm)
   Genes: LCRIS_RS02450

20. ATP:streptomycin 6-phosphotransferase
   ATP + Streptomycin <-> ADP + Streptomycin 6-phosphate  (cytoplasm)
   Genes: WP_013087073.1 or LCRIS_RS09895 or LCRIS_RS09900 or E6A57_RS09805

21. trans-3-Chloro-2-propene-1-ol:NAD+ oxidoreductase
   NAD+ + trans-3-Chloro-2-propene-1-ol <-> H+ + NADH + trans-3-Chloroallyl aldehyde  (cytoplasm)
   Genes: LCRIS_RS02450

22. ATP:viomycin O-phosphotransferase
   ATP + Viomycin <-> ADP + H+ + O-Phosphoviomycin  (cytoplasm)
   Genes: E6A57_RS02790 or WP_013086254.1

Genes: LCRIS_RS02450, E6A57_RS04515, LCRIS_RS04520, LCRIS_RS01070, E6A57_RS03345, LCRIS_RS03435, LCRIS_RS06690, LCRIS_RS09410, pyrH, WP_013087073.1, LCRIS_RS09895, LCRIS_RS09900, E6A57_RS09805, E6A57_RS02790, WP_013086254.1